1896974.0 (lanl/friendlyNets): Pyrimidine metabolism
Organism: Bacteroides sp. 43_108
48 reactions and 35 genes.
The model file names no subsystems; reactions are grouped by the subsystem or pathway that their identifiers have in BiGG, VMH, KEGG or MetaCyc, so a group may be only a fragment of its pathway.

1. ATP:CMP phosphotransferase, EC 2.7.4.14, 2.7.4.25
   ATP + CMP + H+ <=> ADP + CDP  (cytosol)
   Genes: OKZ24198.1 or OKZ25219.1 or OKZ24177.1

2. ATP:CDP phosphotransferase, EC 2.7.4.6
   ATP + CDP <=> ADP + CTP  (cytosol)
   Genes: OKZ17740.1

3. 2'-Deoxyuridine 5'-triphosphate:oxydized-thioredoxin 2'-oxidoreductase, EC 1.17.4.2
   trdrd + CTP => trdox + H2O + dCTP  (cytosol)
   Genes: OKZ19980.1

4. ATP:dCDP phosphotransferase, EC 2.7.4.6
   dCDP + ATP <=> dCTP + ADP  (cytosol)
   Genes: OKZ17740.1

5. dCTP:cytidine 5'-phosphotransferase, EC 2.7.1.48
   Cytidine + dCTP <=> CMP + H+ + dCDP  (cytosol)
   Genes: OKZ13154.1

6. ATP:dCMP phosphotransferase, EC 2.7.4.14, 2.7.4.25
   dCMP + ATP + H+ <=> ADP + dCDP  (cytosol)
   Genes: OKZ24198.1 or OKZ25219.1 or OKZ24177.1

7. dCTP:uridine 5'-phosphotransferase, EC 2.7.1.48
   Uridine + dCTP <=> H+ + UMP + dCDP  (cytosol)
   Genes: OKZ13154.1

8. dATP:uridine 5'-phosphotransferase, EC 2.7.1.48
   dATP + Uridine <=> dADP + H+ + UMP  (cytosol)
   Genes: OKZ13154.1

9. Uridine 5'-monophosphate phosphohydrolase, EC 3.1.3.5
   H2O + UMP => Phosphate + Uridine  (cytosol)
   Genes: OKZ25486.1 or OKZ20511.1 or OKZ24833.1 or OKZ22692.1 or OKZ13427.1

10. dTTP:uridine 5'-phosphotransferase, EC 2.7.1.48
   Uridine + TTP => H+ + UMP + dTDP  (cytosol)
   Genes: OKZ13154.1

11. dGTP:uridine 5'-phosphotransferase, EC 2.7.1.48
   dGTP + Uridine <=> H+ + UMP + dGDP  (cytosol)
   Genes: OKZ13154.1

12. ATP:UMP phosphotransferase, EC 2.7.4.14, 2.7.4.22, 2.7.4.4
   ATP + H+ + UMP <=> ADP + UDP  (cytosol)
   Genes: OKZ26717.1

13. dUTP:uridine 5'-phosphotransferase, EC 2.7.1.48
   Uridine + dUTP <=> H+ + UMP + dUDP  (cytosol)
   Genes: OKZ13154.1

14. dUTP:cytidine 5'-phosphotransferase, EC 2.7.1.48
   dUTP + Cytidine <=> dUDP + CMP + H+  (cytosol)
   Genes: OKZ13154.1

15. ATP:dUDP phosphotransferase, EC 2.7.4.6
   ATP + dUDP <=> ADP + dUTP  (cytosol)
   Genes: OKZ17740.1

16. dUTP nucleotidohydrolase, EC 3.6.1.19, 3.6.1.23
   H2O + dUTP => PPi + 2 H+ + dUMP  (cytosol)
   Genes: OKZ27052.1

17. 2'-Deoxyuridine 5'-monophosphate phosphohydrolase, EC 3.1.3.5
   H2O + dUMP => Phosphate + Deoxyuridine  (cytosol)
   Genes: OKZ24833.1 or OKZ25486.1 or OKZ20511.1 or OKZ24833.1 or OKZ22692.1 or OKZ13427.1

18. deoxyuridine:orthophosphate 2-deoxy-D-ribosyltransferase, EC 2.4.2.1, 2.4.2.23, 2.4.2.3
   Phosphate + Deoxyuridine <=> Uracil + deoxyribose-1-phosphate  (cytosol)
   Genes: OKZ26211.1 or OKZ17265.1

19. UMP:diphosphate phospho-alpha-D-ribosyltransferase, EC 2.4.2.9
   Uracil + PRPP => PPi + H+ + UMP  (cytosol)
   Genes: OKZ24113.1

20. 5,10-Methylenetetrahydrofolate:dUMP C-methyltransferase, EC 2.1.1.45
   5-10-Methylenetetrahydrofolate + dUMP => dTMP + Dihydrofolate  (cytosol)
   Genes: OKZ24540.1 or OKZ24192.1

21. Thymidylate 5'-phosphohydrolase, EC 3.1.3.35, 3.1.3.5
   dTMP + H2O => Thymidine + Phosphate  (cytosol)
   Genes: OKZ22692.1 or OKZ13427.1 or OKZ25486.1 or OKZ20511.1 or OKZ24833.1

22. ATP:dTMP phosphotransferase, EC 2.7.4.12, 2.7.4.13, 2.7.4.9
   ATP + H+ + dTMP => ADP + dTDP  (cytosol)

23. ATP:dTDP phosphotransferase, EC 2.7.4.6
   ATP + dTDP <=> ADP + TTP  (cytosol)
   Genes: OKZ17740.1

24. dTTP:cytidine 5'-phosphotransferase, EC 2.7.1.48
   TTP + Cytidine => CMP + H+ + dTDP  (cytosol)
   Genes: OKZ13154.1

25. dGTP:cytidine 5'-phosphotransferase, EC 2.7.1.48
   dGTP + Cytidine <=> CMP + H+ + dGDP  (cytosol)
   Genes: OKZ13154.1

26. UTP:uridine 5'-phosphotransferase, EC 2.7.1.48
   UTP + Uridine => UDP + H+ + UMP  (cytosol)
   Genes: OKZ13154.1

27. dATP:cytidine 5'-phosphotransferase, EC 2.7.1.48
   dATP + Cytidine <=> CMP + H+ + dADP  (cytosol)
   Genes: OKZ13154.1

28. NADPH:oxidized-thioredoxin oxidoreductase, EC 1.6.4.5, 1.8.1.9
   NADPH + H+ + trdox <=> NADP + trdrd  (cytosol)
   Genes: OKZ26457.1

29. 2'-Deoxyuridine 5'-triphosphate:oxydized-thioredoxin 2'-oxidoreductase, EC 1.17.4.2
   UTP + trdrd => H2O + dUTP + trdox  (cytosol)
   Genes: OKZ19980.1

30. CTP diphosphohydrolase (diphosphate-forming), EC 3.6.1.-, 3.6.1.65, 3.6.1.8
   H2O + CTP => PPi + CMP + 2 H+  (cytosol)
   Genes: OKZ11494.1

31. ATP:2'-deoxy-5-hydroxymethylcytidine-5'-diphosphate phosphotransferase, EC 2.7.4.6
   2'-Deoxy-5-hydroxymethylcytidine-5'-diphosphate + ATP => 2'-Deoxy-5-hydroxymethylcytidine-5'-triphosphate + ADP  (cytosol)
   Genes: OKZ17740.1

32. 2'-Deoxycytidine 5'-monophosphate phosphohydrolase, EC 3.1.3.-, 3.1.3.5
   H2O + dCMP => Deoxycytidine + Phosphate  (cytosol)
   Genes: OKZ22692.1 or OKZ13427.1 or OKZ25486.1 or OKZ20511.1 or OKZ24833.1

33. Deoxycytidine aminohydrolase, EC 3.5.4.14, 3.5.4.5
   H2O + H+ + Deoxycytidine => Deoxyuridine + NH3  (cytosol)
   Genes: OKZ17901.1

34. dCMP aminohydrolase, EC 3.5.4.12
   H2O + H+ + dCMP => dUMP + NH3  (cytosol)
   Genes: OKZ17932.1

35. (S)-Dihydroorotate amidohydrolase, EC 3.5.2.3
   S-Dihydroorotate + H2O <=> N-Carbamoyl-L-aspartate + H+  (cytosol)
   Genes: OKZ12097.1

36. 2',3'-Cyclic CMP 3'-nucleotidohydrolase, EC 3.1.4.16
   2',3'-Cyclic CMP + H2O => 3'-CMP + H+  (cytosol)
   Genes: OKZ20511.1

37. Cytidine-5'-monophosphate phosphohydrolase, EC 3.1.3.5, 3.1.3.91
   H2O + CMP => Phosphate + Cytidine  (cytosol)
   Genes: OKZ24833.1 or OKZ25486.1 or OKZ20511.1 or OKZ22692.1 or OKZ13427.1

38. Cytidine aminohydrolase, EC 3.5.4.5
   H2O + H+ + Cytidine => NH3 + Uridine  (cytosol)
   Genes: OKZ17901.1

39. 2',3'-Cyclic UMP 3'-nucleotidohydrolase, EC 3.1.4.16
   2',3'-Cyclic UMP + H2O => 3'-UMP + H+  (cytosol)
   Genes: OKZ20511.1

40. hydrogen-carbonate:L-glutamine amido-ligase (ADP-forming, carbamate-phosphorylating), EC 6.3.5.5
   H2O + 2 ATP + L-Glutamine + H2CO3 => 2 ADP + Phosphate + L-Glutamate + 2 H+ + Carbamoylphosphate  (cytosol)
   Genes: (OKZ21120.1 or OKZ20938.1 or OKZ23884.1) and (OKZ20939.1 or OKZ21119.1)

41. Carbamoyl-phosphate:L-aspartate carbamoyltransferase, EC 2.1.3.2
   L-Aspartate + Carbamoylphosphate => Phosphate + H+ + N-Carbamoyl-L-aspartate  (cytosol)
   Genes: OKZ23664.1 or OKZ23665.1

42. (S)-dihydroorotate:NAD+ oxidoreductase, EC 1.3.1.14, 1.3.3.2
   NAD + S-Dihydroorotate <=> NADH + H+ + Orotate  (cytosol)
   Genes: OKZ23855.1 or OKZ23856.1

43. Orotidine-5'-phosphate:diphosphate phospho-alpha-D-ribosyl-transferase, EC 2.4.2.10
   Orotate + PRPP => PPi + H+ + Orotidylic acid  (cytosol)
   Genes: OKZ19672.1

44. orotidine-5'-phosphate carboxy-lyase (UMP-forming), EC 4.1.1.23
   Orotidylic acid + H+ => UMP + CO2  (cytosol)
   Genes: OKZ24149.1

45. ATP:UDP phosphotransferase, EC 2.7.4.6
   ATP + UDP <=> ADP + UTP  (cytosol)
   Genes: OKZ17740.1

46. Uridine triphosphate pyrophosphohydrolase, EC 3.6.1.19, 3.6.1.8
   H2O + UTP => PPi + 2 H+ + UMP  (cytosol)
   Genes: OKZ11494.1

47. UTP:L-glutamine amido-ligase (ADP-forming), EC 6.3.4.2
   H2O + ATP + L-Glutamine + UTP => ADP + Phosphate + L-Glutamate + CTP + 2 H+  (cytosol)
   Genes: OKZ13430.1

48. UTP:ammonia ligase(ADP-forming), EC 6.3.4.2
   ATP + NH3 + UTP => ADP + Phosphate + CTP + 2 H+  (cytosol)
   Genes: OKZ13430.1

Genes: OKZ24198.1, OKZ25219.1, OKZ24177.1, OKZ17740.1, OKZ13154.1, OKZ22692.1, OKZ13427.1, OKZ25486.1, OKZ20511.1, OKZ24833.1, OKZ19980.1, OKZ24149.1, OKZ17932.1, OKZ19672.1, OKZ12097.1, OKZ11494.1, OKZ24113.1, OKZ13430.1, OKZ23664.1, OKZ23665.1, OKZ21120.1, OKZ20938.1, OKZ23884.1, OKZ20939.1, OKZ21119.1, OKZ23855.1, OKZ23856.1, OKZ17901.1, OKZ26717.1, OKZ26211.1, OKZ17265.1, OKZ27052.1, OKZ26457.1, OKZ24540.1, OKZ24192.1